# Fructose and mannose metabolism - Exiguobacterium sp. N4-1P
KEGG pathway exi00051
Organism: Exiguobacterium sp. N4-1P (Prokaryotes > Bacteria > Bacilli > Exiguobacterium)
Projected from a reference pathway through KEGG orthologs, so not all of it need apply to this organism.
Only part of this genome's gene assignments is listed here.
Class: Metabolism > Carbohydrate metabolism

## Reactions
* D-Fructose 6-phosphate <=> D-Mannose 6-phosphate. D-Mannose 6-phosphate <=> D-Fructose 6-phosphate (R00772, EC 5.3.1.8). Catalysed by mannose-6-phosphate isomerase: manA (A0126_07390), manA (A0126_14595), manA (A0126_17670).
* D-Fructose 6-phosphate => D-Fructose 1,6-bisphosphate. ATP + D-Fructose 6-phosphate <=> ADP + D-Fructose 1,6-bisphosphate (R00756, EC 2.7.1.11). Catalysed by 6-phosphofructokinase 1: pfkA (A0126_10885).
* D-Fructose 1,6-bisphosphate => D-Fructose 6-phosphate. D-Fructose 1,6-bisphosphate + H2O <=> D-Fructose 6-phosphate + Orthophosphate (R00762, EC 3.1.3.11). Catalysed by fructose-1,6-bisphosphatase II: glpX (A0126_11440), glpX (A0126_13290).
* D-Fructose 1,6-bisphosphate <=> D-Glyceraldehyde 3-phosphate. D-Fructose 1,6-bisphosphate <=> Glycerone phosphate + D-Glyceraldehyde 3-phosphate (R01068, EC 4.1.2.13). Catalysed by fructose-bisphosphate aldolase, class II: fba (A0126_13305).
* D-Fructose 1-phosphate <=> Glycerone phosphate + D-Glyceraldehyde (R02568, EC 4.1.2.13). Catalysed by fructose-bisphosphate aldolase, class II: fba.
* D-Fructose 1-phosphate => D-Fructose 1,6-bisphosphate. ATP + D-Fructose 1-phosphate <=> ADP + D-Fructose 1,6-bisphosphate (R13203, EC 2.7.1.56). Catalysed by 1-phosphofructokinase: pfkB (A0126_05320).
* D-Allose 6-phosphate <=> D-Allulose 6-phosphate (R09030, EC 5.3.1.6). Catalysed by ribose 5-phosphate isomerase B: rpiB (A0126_13165).
* Mannitol => D-Mannitol 1-phosphate. Protein N(pi)-phospho-L-histidine + Mannitol <=> Protein histidine + D-Mannitol 1-phosphate (R02704, EC 2.7.1.197). Catalysed by mannitol PTS system EIIA component: A0126_08420.
